A KEGG organism pathway
Organism: Micrococcus luteus (Prokaryotes > Bacteria > Actinomycetota > Micrococcus) (part 1 of 2)
The steps and any description are KEGG's general ones. This genome's genes are matched to them by orthology.

## Reaction sequence 1
Step 1: Pyruvate <=> (S)-2-Acetolactate. (S)-2-Acetolactate + CO2 <=> 2 Pyruvate (R00226, EC 2.2.1.6). Catalysed by acetolactate synthase I/II/III large subunit: Mlut_04360, Mlut_08530, Mlut_21480; acetolactate synthase I/III small subunit: Mlut_08540.
Step 2: (S)-2-Acetolactate <=> 3-Hydroxy-3-methyl-2-oxobutanoic acid (R05071, EC 1.1.1.86). Catalysed by ketol-acid reductoisomerase: Mlut_08550.
Step 3: 3-Hydroxy-3-methyl-2-oxobutanoic acid <=> (R)-2,3-Dihydroxy-3-methylbutanoate. (R)-2,3-Dihydroxy-3-methylbutanoate + NADP+ <=> 3-Hydroxy-3-methyl-2-oxobutanoic acid + NADPH + H+ (R04440, EC 1.1.1.86). Catalysed by ketol-acid reductoisomerase: Mlut_08550.
Alternative to steps 2-3: (S)-2-Acetolactate => (R)-2,3-Dihydroxy-3-methylbutanoate. (R)-2,3-Dihydroxy-3-methylbutanoate + NADP+ <=> (S)-2-Acetolactate + NADPH + H+ (R04439, EC 1.1.1.86). Catalysed by ketol-acid reductoisomerase: Mlut_08550.
Step 4: (R)-2,3-Dihydroxy-3-methylbutanoate <=> 3-Methyl-2-oxobutanoic acid. (R)-2,3-Dihydroxy-3-methylbutanoate <=> 3-Methyl-2-oxobutanoic acid + H2O (R04441, EC 4.2.1.9). Catalysed by dihydroxy-acid dehydratase: Mlut_08500.
Step 5: 3-Methyl-2-oxobutanoic acid <=> L-Valine. L-Valine + 2-Oxoglutarate <=> 3-Methyl-2-oxobutanoic acid + L-Glutamate (R01214, EC 2.6.1.42). Catalysed by branched-chain amino acid aminotransferase: Mlut_08600.
Step 6: New starting compound: 2-Oxobutanoate <=> (S)-2-Aceto-2-hydroxybutanoate. Pyruvate + 2-Oxobutanoate <=> (S)-2-Aceto-2-hydroxybutanoate + CO2 (R08648, EC 2.2.1.6). Catalysed by acetolactate synthase I/II/III large subunit: Mlut_04360, Mlut_08530, Mlut_21480; acetolactate synthase I/III small subunit: Mlut_08540.
Step 7: (S)-2-Aceto-2-hydroxybutanoate <=> (R)-3-Hydroxy-3-methyl-2-oxopentanoate (R05069, EC 1.1.1.86). Catalysed by ketol-acid reductoisomerase: Mlut_08550.
Step 8: (R)-3-Hydroxy-3-methyl-2-oxopentanoate <=> (R)-2,3-Dihydroxy-3-methylpentanoate. (R)-2,3-Dihydroxy-3-methylpentanoate + NADP+ <=> (R)-3-Hydroxy-3-methyl-2-oxopentanoate + NADPH + H+ (R05068, EC 1.1.1.86). Catalysed by ketol-acid reductoisomerase: Mlut_08550.
Step 9: (R)-2,3-Dihydroxy-3-methylpentanoate <=> (S)-3-Methyl-2-oxopentanoic acid. (R)-2,3-Dihydroxy-3-methylpentanoate <=> (S)-3-Methyl-2-oxopentanoic acid + H2O (R05070, EC 4.2.1.9). Catalysed by dihydroxy-acid dehydratase: Mlut_08500.
Step 10: (S)-3-Methyl-2-oxopentanoic acid <=> L-Isoleucine. L-Isoleucine + 2-Oxoglutarate <=> (S)-3-Methyl-2-oxopentanoic acid + L-Glutamate (R02199, EC 2.6.1.42). Catalysed by branched-chain amino acid aminotransferase: Mlut_08600.

## Reaction sequence 2
Step 1: 5-Phospho-alpha-D-ribose 1-diphosphate <=> 1-(5-Phospho-D-ribosyl)-ATP. 1-(5-Phospho-D-ribosyl)-ATP + Diphosphate <=> ATP + 5-Phospho-alpha-D-ribose 1-diphosphate (R01071, EC 2.4.2.17). Catalysed by ATP phosphoribosyltransferase: Mlut_10900.
Step 2: 1-(5-Phospho-D-ribosyl)-ATP <=> Phosphoribosyl-AMP. 1-(5-Phospho-D-ribosyl)-ATP + H2O <=> Phosphoribosyl-AMP + Diphosphate (R04035, EC 3.6.1.31). Catalysed by phosphoribosyl-ATP pyrophosphohydrolase: Mlut_10890.
Step 3: Phosphoribosyl-AMP <=> 5-(5-Phospho-D-ribosylaminoformimino)-1-(5-phosphoribosyl)-imidazole-4-carboxamide. Phosphoribosyl-AMP + H2O <=> 5-(5-Phospho-D-ribosylaminoformimino)-1-(5-phosphoribosyl)-imidazole-4-carboxamide (R04037, EC 3.5.4.19). Catalysed by phosphoribosyl-AMP cyclohydrolase: Mlut_10920.
Step 4: 5-(5-Phospho-D-ribosylaminoformimino)-1-(5-phosphoribosyl)-imidazole-4-carboxamide <=> N-(5'-Phospho-D-1'-ribulosylformimino)-5-amino-1-(5''-phospho-D-ribosyl)-4-imidazolecarboxamide (R04640, EC 5.3.1.16). Catalysed by phosphoribosyl isomerase A: Mlut_07390.
Step 5: N-(5'-Phospho-D-1'-ribulosylformimino)-5-amino-1-(5''-phospho-D-ribosyl)-4-imidazolecarboxamide <=> D-erythro-1-(Imidazol-4-yl)glycerol 3-phosphate. N-(5'-Phospho-D-1'-ribulosylformimino)-5-amino-1-(5''-phospho-D-ribosyl)-4-imidazolecarboxamide + L-Glutamine <=> D-erythro-1-(Imidazol-4-yl)glycerol 3-phosphate + 1-(5'-Phosphoribosyl)-5-amino-4-imidazolecarboxamide + L-Glutamate (R04558, EC 4.3.2.10). Catalysed by imidazole glycerol-phosphate synthase subunit HisF: Mlut_10910; imidazole glycerol-phosphate synthase subunit HisH: Mlut_07370.
Step 6: D-erythro-1-(Imidazol-4-yl)glycerol 3-phosphate <=> 3-(Imidazol-4-yl)-2-oxopropyl phosphate. D-erythro-1-(Imidazol-4-yl)glycerol 3-phosphate <=> 3-(Imidazol-4-yl)-2-oxopropyl phosphate + H2O (R03457, EC 4.2.1.19). Catalysed by imidazoleglycerol-phosphate dehydratase: Mlut_07360.
Step 7: 3-(Imidazol-4-yl)-2-oxopropyl phosphate <=> L-Histidinol phosphate. L-Histidinol phosphate + 2-Oxoglutarate <=> 3-(Imidazol-4-yl)-2-oxopropyl phosphate + L-Glutamate (R03243, EC 2.6.1.9). Catalysed by histidinol-phosphate aminotransferase: Mlut_07350, Mlut_20100.
Step 8: L-Histidinol phosphate <=> L-Histidinol. L-Histidinol phosphate + H2O <=> L-Histidinol + Orthophosphate (R03013, EC 3.1.3.15). Catalysed by histidinol-phosphatase: Mlut_07670.
Step 9: L-Histidinol <=> L-Histidinal. L-Histidinol + NAD+ <=> L-Histidinal + NADH + H+ (R03012, EC 1.1.1.23). Catalysed by histidinol dehydrogenase: Mlut_19310.
Step 10: L-Histidinal <=> L-Histidine. L-Histidinal + H2O + NAD+ <=> L-Histidine + NADH + H+ (R01163, EC 1.1.1.23). Catalysed by histidinol dehydrogenase: Mlut_19310.

## Reaction sequence 3
Step 1: D-Glyceraldehyde 3-phosphate + Pyruvate <=> 1-Deoxy-D-xylulose 5-phosphate. Pyruvate + D-Glyceraldehyde 3-phosphate <=> 1-Deoxy-D-xylulose 5-phosphate + CO2 (R05636, EC 2.2.1.7). Catalysed by 1-deoxy-D-xylulose-5-phosphate synthase: Mlut_13030.
Step 2: 1-Deoxy-D-xylulose 5-phosphate <=> 2-C-Methyl-D-erythritol 4-phosphate. 2-C-Methyl-D-erythritol 4-phosphate + NADP+ <=> 1-Deoxy-D-xylulose 5-phosphate + NADPH + H+ (R05688, EC 1.1.1.267). Catalysed by 1-deoxy-D-xylulose-5-phosphate reductoisomerase: Mlut_06920.
Step 3: 2-C-Methyl-D-erythritol 4-phosphate <=> 4-(Cytidine 5'-diphospho)-2-C-methyl-D-erythritol. 2-C-Methyl-D-erythritol 4-phosphate + CTP <=> 4-(Cytidine 5'-diphospho)-2-C-methyl-D-erythritol + Diphosphate (R05633, EC 2.7.7.60). Catalysed by 2-C-methyl-D-erythritol 4-phosphate cytidylyltransferase / 2-C-methyl-D-erythritol 2,4-cyclodiphosphate synthase: Mlut_03780.
Step 4: 4-(Cytidine 5'-diphospho)-2-C-methyl-D-erythritol <=> 2-Phospho-4-(cytidine 5'-diphospho)-2-C-methyl-D-erythritol. 4-(Cytidine 5'-diphospho)-2-C-methyl-D-erythritol + ATP <=> 2-Phospho-4-(cytidine 5'-diphospho)-2-C-methyl-D-erythritol + ADP (R05634, EC 2.7.1.148). Catalysed by 4-diphosphocytidyl-2-C-methyl-D-erythritol kinase: Mlut_05400.
Step 5: 2-Phospho-4-(cytidine 5'-diphospho)-2-C-methyl-D-erythritol <=> 2-C-Methyl-D-erythritol 2,4-cyclodiphosphate. 2-Phospho-4-(cytidine 5'-diphospho)-2-C-methyl-D-erythritol <=> 2-C-Methyl-D-erythritol 2,4-cyclodiphosphate + CMP (R05637, EC 4.6.1.12). Catalysed by 2-C-methyl-D-erythritol 4-phosphate cytidylyltransferase / 2-C-methyl-D-erythritol 2,4-cyclodiphosphate synthase: Mlut_03780.
Step 6: 2-C-Methyl-D-erythritol 2,4-cyclodiphosphate <=> 1-Hydroxy-2-methyl-2-butenyl 4-diphosphate. 2-C-Methyl-D-erythritol 2,4-cyclodiphosphate + 2 Reduced ferredoxin <=> 1-Hydroxy-2-methyl-2-butenyl 4-diphosphate + H2O + 2 Oxidized ferredoxin (R08689, EC 1.17.7.1). Catalysed by (E)-4-hydroxy-3-methylbut-2-enyl-diphosphate synthase: Mlut_06940. Alternatively: 1-Hydroxy-2-methyl-2-butenyl 4-diphosphate + H2O + Oxidized flavodoxin <=> 2-C-Methyl-D-erythritol 2,4-cyclodiphosphate + Reduced flavodoxin (R10859, EC 1.17.7.3). Catalysed by (E)-4-hydroxy-3-methylbut-2-enyl-diphosphate synthase: Mlut_06940.
Step 7: 1-Hydroxy-2-methyl-2-butenyl 4-diphosphate <=> Isopentenyl diphosphate. 1-Hydroxy-2-methyl-2-butenyl 4-diphosphate + 2 Reduced ferredoxin + 2 H+ <=> Isopentenyl diphosphate + 2 Oxidized ferredoxin + H2O (R05884, EC 1.17.7.4). Catalysed by 4-hydroxy-3-methylbut-2-en-1-yl diphosphate reductase: Mlut_16300.
Step 8: Isopentenyl diphosphate <=> Dimethylallyl diphosphate (R01123, EC 5.3.3.2). Catalysed by isopentenyl-diphosphate Delta-isomerase: Mlut_21260.

## Reaction sequence 4
Step 1: L-Glutamyl-tRNA(Glu) <=> (S)-4-Amino-5-oxopentanoate. L-Glutamyl-tRNA(Glu) + NADPH + H+ <=> (S)-4-Amino-5-oxopentanoate + tRNA(Glu) + NADP+ (R04109, EC 1.2.1.70). Catalysed by glutamyl-tRNA reductase: Mlut_15240.
Step 2: (S)-4-Amino-5-oxopentanoate <=> 5-Aminolevulinate. 5-Aminolevulinate <=> (S)-4-Amino-5-oxopentanoate (R02272, EC 5.4.3.8). Catalysed by glutamate-1-semialdehyde 2,1-aminomutase: Mlut_15130.
Step 3: 5-Aminolevulinate <=> Porphobilinogen. 2 5-Aminolevulinate <=> Porphobilinogen + 2 H2O (R00036, EC 4.2.1.24). Catalysed by porphobilinogen synthase: Mlut_15140.
Step 4: Porphobilinogen <=> Hydroxymethylbilane. 4 Porphobilinogen + H2O <=> Hydroxymethylbilane + 4 Ammonia (R00084, EC 2.5.1.61). Catalysed by hydroxymethylbilane synthase: Mlut_15190.
Step 5: Hydroxymethylbilane <=> Uroporphyrinogen III. Hydroxymethylbilane <=> Uroporphyrinogen III + H2O (R03165, EC 4.2.1.75). Catalysed by uroporphyrinogen-III synthase: Mlut_15180.
Step 6: Uroporphyrinogen III <=> Precorrin 2. 2 S-Adenosyl-L-methionine + Uroporphyrinogen III <=> 2 S-Adenosyl-L-homocysteine + Precorrin 2 (R03194, EC 2.1.1.107). Catalysed by uroporphyrin-III C-methyltransferase / precorrin-2 dehydrogenase / sirohydrochlorin ferrochelatase: Mlut_10020.
Step 7: Precorrin 2 <=> Sirohydrochlorin. Precorrin 2 + NAD+ <=> Sirohydrochlorin + NADH + H+ (R03947, EC 1.3.1.76). Catalysed by uroporphyrin-III C-methyltransferase / precorrin-2 dehydrogenase / sirohydrochlorin ferrochelatase: Mlut_10020.
Step 8: Sirohydrochlorin <=> Siroheme. Siroheme + 2 H+ <=> Fe2+ + Sirohydrochlorin (R02864, EC 4.99.1.4). Catalysed by uroporphyrin-III C-methyltransferase / precorrin-2 dehydrogenase / sirohydrochlorin ferrochelatase: Mlut_10020.

## Reaction sequence 5
Step 1: Acetyl-CoA + Oxaloacetate <=> Citrate. Citrate + CoA <=> Acetyl-CoA + H2O + Oxaloacetate (R00351, EC 2.3.3.1, 2.3.3.5). Catalysed by citrate synthase: Mlut_15490; 2-methylcitrate synthase: Mlut_14160.
Step 2: Citrate <=> cis-Aconitate. Citrate <=> cis-Aconitate + H2O (R01325, EC 4.2.1.3). Catalysed by aconitate hydratase A / 2-methylisocitrate dehydratase: Mlut_13040.
Step 3: cis-Aconitate <=> Isocitrate. Isocitrate <=> cis-Aconitate + H2O (R01900, EC 4.2.1.3). Catalysed by aconitate hydratase A / 2-methylisocitrate dehydratase: Mlut_13040.
Step 4: Isocitrate <=> Glyoxylate. Isocitrate <=> Succinate + Glyoxylate (R00479, EC 4.1.3.1). Catalysed by isocitrate/methylisocitrate lyase: Mlut_02080.
Step 5: Acetyl-CoA + Glyoxylate <=> (S)-Malate. (S)-Malate + CoA <=> Acetyl-CoA + H2O + Glyoxylate (R00472, EC 2.3.3.9). Catalysed by malate synthase: Mlut_02090.
Step 6: (S)-Malate <=> Oxaloacetate. (S)-Malate + NAD+ <=> Oxaloacetate + NADH + H+ (R00342, EC 1.1.1.37). Catalysed by malate dehydrogenase: Mlut_00950.

## Reaction sequence 6
Step 1: L-Aspartate <=> 4-Phospho-L-aspartate. ATP + L-Aspartate <=> ADP + 4-Phospho-L-aspartate (R00480, EC 2.7.2.4). Catalysed by aspartate kinase: Mlut_02610.
Step 2: 4-Phospho-L-aspartate <=> L-Aspartate 4-semialdehyde. L-Aspartate 4-semialdehyde + Orthophosphate + NADP+ <=> 4-Phospho-L-aspartate + NADPH + H+ (R02291, EC 1.2.1.11). Catalysed by aspartate-semialdehyde dehydrogenase: Mlut_17490.
Step 3: L-Aspartate 4-semialdehyde <=> L-Homoserine. L-Homoserine + NAD+ <=> L-Aspartate 4-semialdehyde + NADH + H+ (R01773, EC 1.1.1.3). Catalysed by homoserine dehydrogenase: Mlut_08020. Alternatively: L-Homoserine + NADP+ <=> L-Aspartate 4-semialdehyde + NADPH + H+ (R01775, EC 1.1.1.3). Catalysed by homoserine dehydrogenase: Mlut_08020.
Step 4: L-Homoserine <=> O-Phospho-L-homoserine. ATP + L-Homoserine <=> ADP + O-Phospho-L-homoserine (R01771, EC 2.7.1.39). Catalysed by homoserine kinase: Mlut_08040, Mlut_08050.
Step 5: O-Phospho-L-homoserine <=> L-Threonine. O-Phospho-L-homoserine + H2O <=> L-Threonine + Orthophosphate (R01466, EC 4.2.3.1). Catalysed by threonine synthase: Mlut_08030.

## Reaction sequence 7
Step 1: 3-Methyl-2-oxobutanoic acid + Acetyl-CoA <=> alpha-Isopropylmalate. alpha-Isopropylmalate + CoA <=> Acetyl-CoA + 3-Methyl-2-oxobutanoic acid + H2O (R01213, EC 2.3.3.13). Catalysed by 2-isopropylmalate synthase: Mlut_12300.
Step 2: alpha-Isopropylmalate <=> (2R,3S)-3-Isopropylmalate. alpha-Isopropylmalate <=> 2-Isopropylmaleate + H2O (R03968, EC 4.2.1.33). Catalysed by 3-isopropylmalate/(R)-2-methylmalate dehydratase large subunit: Mlut_08740; 3-isopropylmalate/(R)-2-methylmalate dehydratase small subunit: Mlut_08750. Then: (2R,3S)-3-Isopropylmalate <=> 2-Isopropylmaleate + H2O (R04001, EC 4.2.1.33). Catalysed by 3-isopropylmalate/(R)-2-methylmalate dehydratase large subunit: Mlut_08740; 3-isopropylmalate/(R)-2-methylmalate dehydratase small subunit: Mlut_08750.
Step 3: (2R,3S)-3-Isopropylmalate => 4-Methyl-2-oxopentanoate. (2R,3S)-3-Isopropylmalate + NAD+ <=> (2S)-2-Isopropyl-3-oxosuccinate + NADH + H+ (R04426, EC 1.1.1.85). Catalysed by 3-isopropylmalate dehydrogenase: Mlut_08590. Then: 4-Methyl-2-oxopentanoate + CO2 <=> (2S)-2-Isopropyl-3-oxosuccinate (R01652). Non-enzymatic.

## Reaction sequence 8
Step 1: Dimethylallyl diphosphate + Isopentenyl diphosphate <=> Geranyl diphosphate. Dimethylallyl diphosphate + Isopentenyl diphosphate <=> Diphosphate + Geranyl diphosphate (R01658, EC 2.5.1.1). Catalysed by geranylgeranyl diphosphate synthase, type I: Mlut_13720; geranylgeranyl diphosphate synthase, type II: Mlut_21240.
Step 2: Geranyl diphosphate + Isopentenyl diphosphate <=> trans,trans-Farnesyl diphosphate. Geranyl diphosphate + Isopentenyl diphosphate <=> Diphosphate + trans,trans-Farnesyl diphosphate (R02003, EC 2.5.1.10). Catalysed by geranylgeranyl diphosphate synthase, type I: Mlut_13720; geranylgeranyl diphosphate synthase, type II: Mlut_21240.
Step 3: trans,trans-Farnesyl diphosphate + Isopentenyl diphosphate <=> Geranylgeranyl diphosphate. trans,trans-Farnesyl diphosphate + Isopentenyl diphosphate <=> Diphosphate + Geranylgeranyl diphosphate (R02061, EC 2.5.1.29). Catalysed by geranylgeranyl diphosphate synthase, type I: Mlut_13720; geranylgeranyl diphosphate synthase, type II: Mlut_21240.

## Reaction sequence 9
Step 1: L-Serine <=> O-Acetyl-L-serine. L-Serine + Acetyl-CoA <=> O-Acetyl-L-serine + CoA (R00586, EC 2.3.1.30). Catalysed by serine O-acetyltransferase: Mlut_09440.
Step 2: O-Acetyl-L-serine + Hydrogen sulfide <=> L-Cysteine. O-Acetyl-L-serine + Hydrogen sulfide <=> L-Cysteine + Acetate (R00897, EC 2.5.1.47). Catalysed by cysteine synthase: Mlut_09450.

## Reaction sequence 10 (genes listed for only part of it)
Step 1: L-Glutamate <=> L-Glutamyl-tRNA(Glu). tRNA(Glu) + L-Glutamate + ATP <=> L-Glutamyl-tRNA(Glu) + Diphosphate + AMP (R05578, EC 6.1.1.17). Catalysed by glutamyl-tRNA synthetase: Mlut_02670, Mlut_08640.
Step 2: L-Glutamyl-tRNA(Glu) <=> (S)-4-Amino-5-oxopentanoate. Reaction R04109 (Mlut_15240), as in step 1 of reaction sequence 4.
Step 3: (S)-4-Amino-5-oxopentanoate <=> 5-Aminolevulinate. Reaction R02272 (Mlut_15130), as in step 2 of reaction sequence 4.
Step 4: 5-Aminolevulinate <=> Porphobilinogen. Reaction R00036 (Mlut_15140), as in step 3 of reaction sequence 4.
Step 5: Porphobilinogen <=> Hydroxymethylbilane. Reaction R00084 (Mlut_15190), as in step 4 of reaction sequence 4.
Step 6: Hydroxymethylbilane <=> Uroporphyrinogen III. Reaction R03165 (Mlut_15180), as in step 5 of reaction sequence 4.
Step 7: Uroporphyrinogen III <=> Coproporphyrinogen III. Uroporphyrinogen III <=> Coproporphyrinogen III + 4 CO2 (R03197, EC 4.1.1.37). Catalysed by uroporphyrinogen decarboxylase: Mlut_15230.
Step 8: Coproporphyrinogen III <=> Protoporphyrinogen IX. Reaction R03220 or R06895. No gene is listed for this step.
Step 9: Protoporphyrinogen IX <=> Protoporphyrin. Protoporphyrinogen IX + 3 Oxygen <=> Protoporphyrin + 3 Hydrogen peroxide (R03222, EC 1.3.3.4). Catalysed by protoporphyrinogen/coproporphyrinogen III oxidase: Mlut_15220. Alternatively: Protoporphyrinogen IX + 3 Quinone <=> Protoporphyrin + 3 Hydroquinone (R09489, EC 1.3.5.3). Catalysed by menaquinone-dependent protoporphyrinogen oxidase: Mlut_19080.
Step 10: Protoporphyrin <=> Heme. Protoporphyrin + Fe2+ <=> Heme + 2 H+ (R00310, EC 4.98.1.1). Catalysed by protoporphyrin/coproporphyrin ferrochelatase: Mlut_15200.

## Reaction sequence 11 (genes listed for only part of it)
Step 1: GTP <=> 2,5-Diamino-6-(5-phospho-D-ribosylamino)pyrimidin-4(3H)-one. GTP + 4 H2O <=> Formate + 2,5-Diamino-6-(5-phospho-D-ribosylamino)pyrimidin-4(3H)-one + 2 Orthophosphate (R00425, EC 3.5.4.25). Catalysed by 3,4-dihydroxy 2-butanone 4-phosphate synthase / GTP cyclohydrolase II: Mlut_10870.
Step 2: 2,5-Diamino-6-(5-phospho-D-ribosylamino)pyrimidin-4(3H)-one <=> 5-Amino-6-(5'-phosphoribosylamino)uracil. 2,5-Diamino-6-(5-phospho-D-ribosylamino)pyrimidin-4(3H)-one + H2O <=> 5-Amino-6-(5'-phosphoribosylamino)uracil + Ammonia (R03459, EC 3.5.4.26). Catalysed by diaminohydroxyphosphoribosylaminopyrimidine deaminase / 5-amino-6-(5-phosphoribosylamino)uracil reductase: Mlut_10850.
Step 3: 5-Amino-6-(5'-phosphoribosylamino)uracil <=> 5-Amino-6-(5'-phospho-D-ribitylamino)uracil. 5-Amino-6-(5'-phospho-D-ribitylamino)uracil + NADP+ <=> 5-Amino-6-(5'-phosphoribosylamino)uracil + NADPH + H+ (R03458, EC 1.1.1.193). Catalysed by diaminohydroxyphosphoribosylaminopyrimidine deaminase / 5-amino-6-(5-phosphoribosylamino)uracil reductase: Mlut_10850.
Step 4: 5-Amino-6-(5'-phospho-D-ribitylamino)uracil <=> 5-Amino-6-(1-D-ribitylamino)uracil. Reaction R07280. No gene is listed for this step.
Step 5: New starting compound: D-Ribulose 5-phosphate <=> L-3,4-Dihydroxybutan-2-one 4-phosphate. D-Ribulose 5-phosphate <=> L-3,4-Dihydroxybutan-2-one 4-phosphate + Formate (R07281, EC 4.1.99.12). Catalysed by 3,4-dihydroxy 2-butanone 4-phosphate synthase / GTP cyclohydrolase II: Mlut_10870.
Step 6: 5-Amino-6-(1-D-ribitylamino)uracil + L-3,4-Dihydroxybutan-2-one 4-phosphate <=> 6,7-Dimethyl-8-(D-ribityl)lumazine. 5-Amino-6-(1-D-ribitylamino)uracil + L-3,4-Dihydroxybutan-2-one 4-phosphate <=> 6,7-Dimethyl-8-(D-ribityl)lumazine + 2 H2O + Orthophosphate (R04457, EC 2.5.1.78). Catalysed by 6,7-dimethyl-8-ribityllumazine synthase: Mlut_10880.
Step 7: 6,7-Dimethyl-8-(D-ribityl)lumazine <=> Riboflavin. 2 6,7-Dimethyl-8-(D-ribityl)lumazine <=> Riboflavin + 5-Amino-6-(1-D-ribitylamino)uracil (R00066, EC 2.5.1.9). Catalysed by riboflavin synthase: Mlut_10860.
Step 8: Riboflavin <=> FMN. ATP + Riboflavin <=> ADP + FMN (R00549, EC 2.7.1.26). Catalysed by riboflavin kinase / FMN adenylyltransferase: Mlut_07060.
Step 9: FMN <=> FAD. ATP + FMN <=> Diphosphate + FAD (R00161, EC 2.7.7.2). Catalysed by riboflavin kinase / FMN adenylyltransferase: Mlut_07060.

## Reaction sequence 12 (genes listed for only part of it)
Step 1: L-Aspartate <=> 4-Phospho-L-aspartate. Reaction R00480 (Mlut_02610), as in step 1 of reaction sequence 6.
Step 2: 4-Phospho-L-aspartate <=> L-Aspartate 4-semialdehyde. Reaction R02291 (Mlut_17490), as in step 2 of reaction sequence 6.
Step 3: L-Aspartate 4-semialdehyde <=> (2S,4S)-4-Hydroxy-2,3,4,5-tetrahydrodipicolinate. L-Aspartate 4-semialdehyde + Pyruvate <=> (2S,4S)-4-Hydroxy-2,3,4,5-tetrahydrodipicolinate + H2O (R10147, EC 4.3.3.7). Catalysed by 4-hydroxy-tetrahydrodipicolinate synthase: Mlut_07150, Mlut_09540.
Step 4: (2S,4S)-4-Hydroxy-2,3,4,5-tetrahydrodipicolinate <=> 2,3,4,5-Tetrahydrodipicolinate. 2,3,4,5-Tetrahydrodipicolinate + NAD+ + H2O <=> (2S,4S)-4-Hydroxy-2,3,4,5-tetrahydrodipicolinate + NADH + H+ (R04198, EC 1.17.1.8). Catalysed by 4-hydroxy-tetrahydrodipicolinate reductase: Mlut_07120. Alternatively: 2,3,4,5-Tetrahydrodipicolinate + NADP+ + H2O <=> (2S,4S)-4-Hydroxy-2,3,4,5-tetrahydrodipicolinate + NADPH + H+ (R04199, EC 1.17.1.8). Catalysed by 4-hydroxy-tetrahydrodipicolinate reductase: Mlut_07120.
Step 5: 2,3,4,5-Tetrahydrodipicolinate <=> LL-2,6-Diaminoheptanedioate. Reaction R07613. No gene is listed for this step.
Step 6: LL-2,6-Diaminoheptanedioate <=> meso-2,6-Diaminoheptanedioate (R02735, EC 5.1.1.7). Catalysed by diaminopimelate epimerase: Mlut_07270.
Step 7: meso-2,6-Diaminoheptanedioate <=> L-Lysine. meso-2,6-Diaminoheptanedioate <=> L-Lysine + CO2 (R00451, EC 4.1.1.20). Catalysed by diaminopimelate decarboxylase: Mlut_08010.

## Reaction sequence 13 (genes listed for only part of it)
Step 1: Chorismate <=> Isochorismate (R01717, EC 5.4.4.2). Catalysed by menaquinone-specific isochorismate synthase: Mlut_21330.
Step 2: Isochorismate <=> 2-Succinyl-5-enolpyruvyl-6-hydroxy-3-cyclohexene-1-carboxylate. Isochorismate + 2-Oxoglutarate <=> 2-Succinyl-5-enolpyruvyl-6-hydroxy-3-cyclohexene-1-carboxylate + CO2 (R08165, EC 2.2.1.9). Catalysed by 2-succinyl-5-enolpyruvyl-6-hydroxy-3-cyclohexene-1-carboxylate synthase: Mlut_17740.
Step 3: 2-Succinyl-5-enolpyruvyl-6-hydroxy-3-cyclohexene-1-carboxylate <=> (1R,6R)-6-Hydroxy-2-succinylcyclohexa-2,4-diene-1-carboxylate. Reaction R08166. No gene is listed for this step.
Step 4: (1R,6R)-6-Hydroxy-2-succinylcyclohexa-2,4-diene-1-carboxylate <=> 2-Succinylbenzoate. 2-Succinylbenzoate + H2O <=> (1R,6R)-6-Hydroxy-2-succinylcyclohexa-2,4-diene-1-carboxylate (R04031, EC 4.2.1.113). Catalysed by o-succinylbenzoate synthase: Mlut_17760.
Step 5: 2-Succinylbenzoate <=> 2-Succinylbenzoyl-CoA. ATP + 2-Succinylbenzoate + CoA <=> AMP + Diphosphate + 2-Succinylbenzoyl-CoA (R04030, EC 6.2.1.26). Catalysed by o-succinylbenzoate---CoA ligase: Mlut_17900.
Step 6: 2-Succinylbenzoyl-CoA <=> 1,4-Dihydroxy-2-naphthoyl-CoA. 2-Succinylbenzoyl-CoA <=> 1,4-Dihydroxy-2-naphthoyl-CoA + H2O (R07263, EC 4.1.3.36). Catalysed by naphthoate synthase: Mlut_17880.
Step 7: 1,4-Dihydroxy-2-naphthoyl-CoA <=> 1,4-Dihydroxy-2-naphthoate. Reaction R07262. No gene is listed for this step.
Step 8: 1,4-Dihydroxy-2-naphthoate + all-trans-Polyprenyl diphosphate <=> Demethylmenaquinol. all-trans-Polyprenyl diphosphate + 1,4-Dihydroxy-2-naphthoate <=> Demethylmenaquinol + Diphosphate + CO2 (R10757, EC 2.5.1.74). Catalysed by 1,4-dihydroxy-2-naphthoate polyprenyltransferase: Mlut_17910.
Step 9: Demethylmenaquinol <=> Menaquinol. Demethylmenaquinol + S-Adenosyl-L-methionine <=> Menaquinol + S-Adenosyl-L-homocysteine (R09736, EC 2.1.1.163). Catalysed by demethylmenaquinone methyltransferase / 2-methoxy-6-polyprenyl-1,4-benzoquinol methylase: Mlut_22070.

## Reaction sequence 14 (genes listed for only part of it)
Step 1: Phosphoenolpyruvate + D-Erythrose 4-phosphate <=> 2-Dehydro-3-deoxy-D-arabino-heptonate 7-phosphate. Phosphoenolpyruvate + D-Erythrose 4-phosphate + H2O <=> 2-Dehydro-3-deoxy-D-arabino-heptonate 7-phosphate + Orthophosphate (R01826, EC 2.5.1.54). Catalysed by 3-deoxy-7-phosphoheptulonate synthase: Mlut_13760.
Step 2: 2-Dehydro-3-deoxy-D-arabino-heptonate 7-phosphate <=> 3-Dehydroquinate. 2-Dehydro-3-deoxy-D-arabino-heptonate 7-phosphate <=> 3-Dehydroquinate + Orthophosphate (R03083, EC 4.2.3.4). Catalysed by 3-dehydroquinate synthase: Mlut_12660.
Step 3: 3-Dehydroquinate <=> 3-Dehydroshikimate. 3-Dehydroquinate <=> 3-Dehydroshikimate + H2O (R03084, EC 4.2.1.10). Catalysed by 3-dehydroquinate dehydratase II: Mlut_21280.
Step 4: 3-Dehydroshikimate <=> Shikimate. Reaction R02413. No gene is listed for this step.
Step 5: Shikimate <=> Shikimate 3-phosphate. ATP + Shikimate <=> ADP + Shikimate 3-phosphate (R02412, EC 2.7.1.71). Catalysed by shikimate kinase: Mlut_12670.
Step 6: Shikimate 3-phosphate <=> 5-O-(1-Carboxyvinyl)-3-phosphoshikimate. Phosphoenolpyruvate + Shikimate 3-phosphate <=> Orthophosphate + 5-O-(1-Carboxyvinyl)-3-phosphoshikimate (R03460, EC 2.5.1.19). Catalysed by 3-phosphoshikimate 1-carboxyvinyltransferase: Mlut_07690.
Step 7: 5-O-(1-Carboxyvinyl)-3-phosphoshikimate <=> Chorismate. 5-O-(1-Carboxyvinyl)-3-phosphoshikimate <=> Chorismate + Orthophosphate (R01714, EC 4.2.3.5). Catalysed by chorismate synthase: Mlut_12680.

## Reaction sequence 15
Step 1: Chorismate <=> Anthranilate. Chorismate + Ammonia <=> Anthranilate + Pyruvate + H2O (R00985, EC 4.1.3.27). Catalysed by anthranilate synthase component I: Mlut_10930. Alternatively: Chorismate + L-Glutamine <=> Anthranilate + Pyruvate + L-Glutamate (R00986, EC 4.1.3.27). Catalysed by anthranilate synthase component I: Mlut_10930.
Step 2: Anthranilate <=> N-(5-Phospho-D-ribosyl)anthranilate. N-(5-Phospho-D-ribosyl)anthranilate + Diphosphate <=> Anthranilate + 5-Phospho-alpha-D-ribose 1-diphosphate (R01073, EC 2.4.2.18). Catalysed by anthranilate phosphoribosyltransferase: Mlut_12110.
Step 3: N-(5-Phospho-D-ribosyl)anthranilate <=> 1-(2-Carboxyphenylamino)-1-deoxy-D-ribulose 5-phosphate (R03509, EC 5.3.1.24). Catalysed by phosphoribosyl isomerase A: Mlut_07390.
Step 4: 1-(2-Carboxyphenylamino)-1-deoxy-D-ribulose 5-phosphate <=> Indoleglycerol phosphate. 1-(2-Carboxyphenylamino)-1-deoxy-D-ribulose 5-phosphate <=> Indoleglycerol phosphate + CO2 + H2O (R03508, EC 4.1.1.48). Catalysed by indole-3-glycerol phosphate synthase: Mlut_10960.
Step 5: Indoleglycerol phosphate <=> L-Tryptophan. L-Serine + Indoleglycerol phosphate <=> L-Tryptophan + D-Glyceraldehyde 3-phosphate + H2O (R02722, EC 4.2.1.20). Catalysed by tryptophan synthase alpha chain: Mlut_10980; tryptophan synthase beta chain: Mlut_10970.

## Reaction sequence 16 (genes listed for only part of it)
Step 1: D-Glucose 1-phosphate <=> ADP-glucose. ATP + D-Glucose 1-phosphate <=> Diphosphate + ADP-glucose (R00948, EC 2.7.7.27). Catalysed by glucose-1-phosphate adenylyltransferase: Mlut_03260, Mlut_11680.
Step 2: ADP-glucose <=> Amylose. Reaction R02421. No gene is listed for this step.
Step 3: Amylose <=> Starch (R02110, EC 2.4.1.18). Catalysed by 1,4-alpha-glucan branching enzyme: Mlut_03850.
Step 4: Starch <=> Maltodextrin. Starch + n H2O <=> (n+1) Maltodextrin (R11261, EC 3.2.1.68). Catalysed by isoamylase: Mlut_16760.
Step 5: Maltodextrin <=> 1-alpha-D-[(1->4)-alpha-D-Glucosyl](n-1)-alpha-D-glucopyranoside (R01824, EC 5.4.99.15). Catalysed by (1->4)-alpha-D-glucan 1-alpha-D-glucosylmutase: Mlut_03980.
Step 6: 1-alpha-D-[(1->4)-alpha-D-Glucosyl](n-1)-alpha-D-glucopyranoside <=> alpha,alpha-Trehalose. 1-alpha-D-[(1->4)-alpha-D-Glucosyl](n-1)-alpha-D-glucopyranoside + H2O <=> alpha,alpha-Trehalose + Maltodextrin (R11256, EC 3.2.1.141). Catalysed by maltooligosyltrehalose trehalohydrolase: Mlut_03990.

## Reaction sequence 17 (genes listed for only part of it)
Step 1: Ammonia <=> L-Glutamine. ATP + L-Glutamate + Ammonia <=> ADP + Orthophosphate + L-Glutamine (R00253, EC 6.3.1.2). Catalysed by glutamine synthetase: Mlut_13400, Mlut_13430.
Step 2: L-Glutamine <=> Carbamoyl phosphate. 2 ATP + L-Glutamine + HCO3- + H2O <=> 2 ADP + Orthophosphate + L-Glutamate + Carbamoyl phosphate (R00575, EC 6.3.5.5). Catalysed by carbamoyl-phosphate synthase large subunit: Mlut_12580; carbamoyl-phosphate synthase small subunit: Mlut_12590.
Step 3: Carbamoyl phosphate <=> L-Citrulline. Carbamoyl phosphate + L-Ornithine <=> Orthophosphate + L-Citrulline (R01398, EC 2.1.3.3). Catalysed by ornithine carbamoyltransferase: Mlut_14380.
Step 4: L-Citrulline <=> N-(L-Arginino)succinate. ATP + L-Citrulline + L-Aspartate <=> AMP + Diphosphate + N-(L-Arginino)succinate (R01954, EC 6.3.4.5). Catalysed by argininosuccinate synthase: Mlut_14340.
Step 5: N-(L-Arginino)succinate <=> L-Arginine. N-(L-Arginino)succinate <=> Fumarate + L-Arginine (R01086, EC 4.3.2.1). Catalysed by argininosuccinate lyase: Mlut_14330.
Step 6: L-Arginine <=> CO2 + Ammonia. Reaction R13308. No gene is listed for this step.

## Reaction sequence 18 (genes listed for only part of it)
Step 1: L-Valine <=> 3-Methyl-2-oxobutanoic acid. Reaction R01214 (Mlut_08600), as in step 5 of reaction sequence 1.
Step 2: 3-Methyl-2-oxobutanoic acid <=> 2-Dehydropantoate. 5,10-Methylenetetrahydrofolate + 3-Methyl-2-oxobutanoic acid + H2O <=> Tetrahydrofolate + 2-Dehydropantoate (R01226, EC 2.1.2.11). Catalysed by 3-methyl-2-oxobutanoate hydroxymethyltransferase: Mlut_13440.
Step 3: 2-Dehydropantoate <=> (R)-Pantoate. Reaction R02472. No gene is listed for this step.
Step 4: New starting compound: L-Aspartate <=> beta-Alanine. L-Aspartate <=> beta-Alanine + CO2 (R00489, EC 4.1.1.11). Catalysed by aspartate 1-decarboxylase: Mlut_20270.
Step 5: (R)-Pantoate + beta-Alanine <=> Pantothenate. ATP + (R)-Pantoate + beta-Alanine <=> AMP + Diphosphate + Pantothenate (R02473, EC 6.3.2.1). Catalysed by pantoate--beta-alanine ligase: Mlut_01440.

## Reaction sequence 19
Step 1: Chorismate <=> Prephenate (R01715, EC 5.4.99.5). Catalysed by chorismate mutase: Mlut_14790.
Step 2: Prephenate <=> Phenylpyruvate. Prephenate <=> Phenylpyruvate + H2O + CO2 (R01373, EC 4.2.1.51). Catalysed by prephenate dehydratase: Mlut_01130.
Step 3: Phenylpyruvate <=> L-Phenylalanine. L-Phenylalanine + 2-Oxoglutarate <=> Phenylpyruvate + L-Glutamate (R00694, EC 2.6.1.1, 2.6.1.9). Catalysed by aspartate aminotransferase: Mlut_17330; histidinol-phosphate aminotransferase: Mlut_07350, Mlut_20100.

## Further reactions
OPC8-CoA <=> trans-2-Enoyl-OPC8-CoA. OPC8-CoA + FAD <=> trans-2-Enoyl-OPC8-CoA + FADH2 (R07888, EC 1.3.3.6). Catalysed by acyl-CoA oxidase: Mlut_11700.
3-Oxo-OPC8-CoA <=> OPC6-CoA. OPC6-CoA + Acetyl-CoA <=> CoA + 3-Oxo-OPC8-CoA (R07891, EC 2.3.1.16). Catalysed by acetyl-CoA acyltransferase: Mlut_19540.
OPC6-CoA <=> trans-2-Enoyl-OPC6-CoA. OPC6-CoA + FAD <=> trans-2-Enoyl-OPC6-CoA + FADH2 (R07892, EC 1.3.3.6). Catalysed by acyl-CoA oxidase: Mlut_11700.
3-Oxo-OPC6-CoA <=> OPC4-CoA. OPC4-CoA + Acetyl-CoA <=> CoA + 3-Oxo-OPC6-CoA (R07895, EC 2.3.1.16). Catalysed by acetyl-CoA acyltransferase: Mlut_19540.
OPC4-CoA <=> trans-2-Enoyl-OPC4-CoA. OPC4-CoA + FAD <=> trans-2-Enoyl-OPC4-CoA + FADH2 (R07896, EC 1.3.3.6). Catalysed by acyl-CoA oxidase: Mlut_11700.
3-Oxo-OPC4-CoA <=> (+)-7-Isojasmonic acid CoA. (+)-7-Isojasmonic acid CoA + Acetyl-CoA <=> CoA + 3-Oxo-OPC4-CoA (R07899, EC 2.3.1.16). Catalysed by acetyl-CoA acyltransferase: Mlut_19540.
Geranylgeranyl diphosphate <=> Prephytoene diphosphate. 2 Geranylgeranyl diphosphate <=> Diphosphate + Prephytoene diphosphate (R02065, EC 2.5.1.32). Catalysed by 15-cis-phytoene synthase: Mlut_21230.
Prephytoene diphosphate <=> 15-cis-Phytoene. Prephytoene diphosphate <=> Diphosphate + 15-cis-Phytoene (R04218, EC 2.5.1.32). Catalysed by 15-cis-phytoene synthase: Mlut_21230.
Acetyl-CoA <=> Acetoacetyl-CoA. 2 Acetyl-CoA <=> CoA + Acetoacetyl-CoA (R00238, EC 2.3.1.16, 2.3.1.9). Catalysed by acetyl-CoA C-acetyltransferase: Mlut_07600, Mlut_11720, Mlut_19540.
Glycolate + Oxygen <=> Glyoxylate + Hydrogen peroxide (R00475, EC 1.1.3.15). Catalysed by glycolate dehydrogenase FAD-linked subunit: Mlut_22180.
Hydrogen peroxide <=> Oxygen. 2 Hydrogen peroxide <=> Oxygen + 2 H2O (R00009, EC 1.11.1.6). Catalysed by catalase: Mlut_02220, Mlut_04660.
Glyoxylate + L-Glutamate <=> 2-Oxoglutarate + Glycine. Glycine + 2-Oxoglutarate <=> Glyoxylate + L-Glutamate (R00372, EC 2.6.1.-). Catalysed by 2-aminoadipate transaminase: Mlut_19970.
Glycine <=> L-Serine. 5,10-Methylenetetrahydrofolate + Glycine + H2O <=> Tetrahydrofolate + L-Serine (R00945, EC 2.1.2.1). Catalysed by glycine hydroxymethyltransferase: Mlut_04680.
Hydroxypyruvate <=> D-Glycerate. D-Glycerate + NAD+ <=> Hydroxypyruvate + NADH + H+ (R01388, EC 1.1.1.26). Catalysed by glyoxylate reductase: Mlut_01500.
Glycine <=> Ammonia. Glycine + Tetrahydrofolate + NAD+ <=> 5,10-Methylenetetrahydrofolate + Ammonia + CO2 + NADH + H+ (R01221, EC 1.4.1.27). Catalysed by glycine cleavage system P protein (glycine dehydrogenase): Mlut_02940; dihydrolipoyl dehydrogenase: Mlut_13320; glycine cleavage system T protein (aminomethyltransferase): Mlut_02950; glycine cleavage system H protein: Mlut_13860.
2-Methoxy-6-all-trans-polyprenyl-1,4-benzoquinol <=> 5-Methoxy-2-methyl-3-(all-trans-polyprenyl)benzene-1,4-diol. S-Adenosyl-L-methionine + 2-Methoxy-6-all-trans-polyprenyl-1,4-benzoquinol <=> S-Adenosyl-L-homocysteine + 5-Methoxy-2-methyl-3-(all-trans-polyprenyl)benzene-1,4-diol (R09737, EC 2.1.1.201). Catalysed by demethylmenaquinone methyltransferase / 2-methoxy-6-polyprenyl-1,4-benzoquinol methylase: Mlut_22070.
D-Fructose 6-phosphate <=> D-Mannose 6-phosphate. D-Mannose 6-phosphate <=> D-Fructose 6-phosphate (R00772, EC 5.3.1.8). Catalysed by mannose-6-phosphate isomerase: Mlut_05210.
D-Mannose 6-phosphate <=> D-Mannose 1-phosphate (R01818, EC 5.4.2.8). Catalysed by phosphomannomutase: Mlut_03540, Mlut_05600.
D-Mannose 1-phosphate <=> GDP-mannose. GTP + D-Mannose 1-phosphate <=> Diphosphate + GDP-mannose (R00885, EC 2.7.7.13). Catalysed by mannose-1-phosphate guanylyltransferase: Mlut_04860.
Anthraniloyl-CoA <=> 2-Methylquinolin-4-ol. Anthraniloyl-CoA + 2 Malonyl-CoA <=> 2-Methylquinolin-4-ol + 3 CO2 + 3 CoA (R12049, EC 2.3.1.-). Catalysed by acyl carrier protein: Mlut_09300.
Indoleglycerol phosphate <=> Indole. Indoleglycerol phosphate <=> Indole + D-Glyceraldehyde 3-phosphate (R02340, EC 4.2.1.20). Catalysed by tryptophan synthase alpha chain: Mlut_10980; tryptophan synthase beta chain: Mlut_10970.
L-Methionine <=> S-Adenosyl-L-methionine. Orthophosphate + Diphosphate + S-Adenosyl-L-methionine <=> ATP + L-Methionine + H2O (R00177, EC 2.5.1.6). Catalysed by S-adenosylmethionine synthetase: Mlut_12520.

Name of this pathway: Biosynthesis of secondary metabolites - Micrococcus luteus
KEGG pathway mlu01110
Class: Pathway map
